1311.983 (emmamglass/Bacterial_Pathogens_GENRE_Database): Nitrotoluene degradation
Organism: Streptococcus agalactiae
3 reactions and 2 genes.
The model file names no subsystems; reactions are grouped by the subsystem or pathway that their identifiers have in BiGG, VMH, KEGG or MetaCyc, so a group may be only a fragment of its pathway.
The model names genes by KEGG entries, such as grs:C7S20_18170. These are probably homologs, not this organism's own genes.

1. rxn07804, EC 1.-.-.-
   Trinitrotoluene + 2 NADPH + 2 H+ <-> 4-Hydroxylamino-2,6-dinitrotoluene + H2O + 2 NADP  (cytosol)
   Genes: grs:C7S20_18170 or caph:CGC49_06600

2. rxn07807, EC 1.-.-.-
   2 NADH + 2 H+ + Trinitrotoluene <-> H2O + 2 NAD + 4-Hydroxylamino-2,6-dinitrotoluene  (cytosol)
   Genes: grs:C7S20_18170 or caph:CGC49_06600

3. rxn07832, EC 1.-.-.-
   2 NADH + 2 H+ + Trinitrotoluene <-> 2-Hydroxylamino-4,6-dinitrotoluene + H2O + 2 NAD  (cytosol)
   Genes: grs:C7S20_18170 or caph:CGC49_06600